Automatically generated from KEGG database (eljungqvist/eciGEL): Phenylpropanoid biosynthesis
Organism: an organism or community that the file does not name
12 reactions and 2 genes.

1. Caffeate:CoA ligase (AMP-forming); (R01943), EC 6.2.1.12
   ATP + CoA + Caffeate => Diphosphate + AMP + Caffeoyl-CoA  (cytosol)
   Genes: IB49_05325
   Note: Included by getKEGGModelForOrganism (using HMMs)

2. Caffeate:CoA ligase (AMP-forming); (reversible) (R01943_REV), EC 6.2.1.12
   Diphosphate + AMP + Caffeoyl-CoA => ATP + CoA + Caffeate  (cytosol)
   Genes: IB49_05325
   Note: Included by getKEGGModelForOrganism (using HMMs)

3. Ferulate:CoA ligase (AMP-forming) (R02194), EC 6.2.1.12
   ATP + CoA + Ferulate => Diphosphate + AMP + Feruloyl-CoA  (cytosol)
   Genes: IB49_05325
   Note: Included by getKEGGModelForOrganism (using HMMs)

4. Ferulate:CoA ligase (AMP-forming) (reversible) (R02194_REV), EC 6.2.1.12
   Diphosphate + AMP + Feruloyl-CoA => ATP + CoA + Ferulate  (cytosol)
   Genes: IB49_05325
   Note: Included by getKEGGModelForOrganism (using HMMs)

5. Sinapate:CoA ligase (AMP-forming) (R02221), EC 6.2.1.12
   ATP + CoA + Sinapate => Diphosphate + AMP + Sinapoyl-CoA  (cytosol)
   Genes: IB49_05325
   Note: Included by getKEGGModelForOrganism (using HMMs)

6. Sinapate:CoA ligase (AMP-forming) (reversible) (R02221_REV), EC 6.2.1.12
   Diphosphate + AMP + Sinapoyl-CoA => ATP + CoA + Sinapate  (cytosol)
   Genes: IB49_05325
   Note: Included by getKEGGModelForOrganism (using HMMs)

7. trans-Cinnamate:CoA ligase (AMP-forming) (R02255), EC 6.2.1.12
   ATP + CoA + trans-Cinnamate => Diphosphate + AMP + Cinnamoyl-CoA  (cytosol)
   Genes: IB49_05325
   Note: Included by getKEGGModelForOrganism (using HMMs)

8. trans-Cinnamate:CoA ligase (AMP-forming) (reversible) (R02255_REV), EC 6.2.1.12
   Diphosphate + AMP + Cinnamoyl-CoA => ATP + CoA + trans-Cinnamate  (cytosol)
   Genes: IB49_05325
   Note: Included by getKEGGModelForOrganism (using HMMs)

9. beta-D-Glucosyl-2-coumarinate glucohydrolase (R04998), EC 3.2.1.21
   H2O + cis-beta-D-Glucosyl-2-hydroxycinnamate => D-Glucose + cis-2-Hydroxycinnamate  (cytosol)
   Genes: IB49_08540
   Note: Included by getKEGGModelForOrganism (using HMMs)

10. beta-D-Glucosyl-2-coumarinate glucohydrolase (reversible) (R04998_REV), EC 3.2.1.21
   D-Glucose + cis-2-Hydroxycinnamate => H2O + cis-beta-D-Glucosyl-2-hydroxycinnamate  (cytosol)
   Genes: IB49_08540
   Note: Included by getKEGGModelForOrganism (using HMMs)

11. 4-coumarate:CoA ligase (AMP-forming) (R06583), EC 6.2.1.12
   ATP + CoA + 5-Hydroxyferulic acid methyl ester => Diphosphate + AMP + 5-Hydroxyferuloyl-CoA  (cytosol)
   Genes: IB49_05325
   Note: Included by getKEGGModelForOrganism (using HMMs)

12. 4-coumarate:CoA ligase (AMP-forming) (reversible) (R06583_REV), EC 6.2.1.12
   Diphosphate + AMP + 5-Hydroxyferuloyl-CoA => ATP + CoA + 5-Hydroxyferulic acid methyl ester  (cytosol)
   Genes: IB49_05325
   Note: Included by getKEGGModelForOrganism (using HMMs)